A KEGG organism pathway
Organism: Salmonella enterica subsp. enterica serovar Typhimurium U288 (Prokaryotes > Bacteria > Enterobacteria > Salmonella)
Genes are placed on KEGG's reference pathway by orthology. The organism may not use every step.
Only part of this genome's gene assignments is listed here.

## Reactions
- 3-Chloro-2-methyldienelactone => 3-Chloro-2-methylmaleylacetate. 3-Chloro-2-methyldienelactone + H2O <=> 3-Chloro-2-methylmaleylacetate (R09220, EC 3.1.1.45). Catalysed by carboxymethylenebutenolidase: STU288_20000.
- 2-Chloro-5-methyl-cis-dienelactone => 2-Chloro-5-methylmaleylacetate. 2-Chloro-5-methyl-cis-dienelactone + H2O <=> 2-Chloro-5-methylmaleylacetate (R09222, EC 3.1.1.45). Catalysed by carboxymethylenebutenolidase: STU288_20000.

This pathway is Toluene degradation - Salmonella enterica subsp. enterica serovar Typhimurium U288.
KEGG pathway setu00623
Class: Metabolism > Xenobiotics biodegradation and metabolism
